One subsystem of GCF_020709235.1 (pascalaldo/bigg_models_data), a genome-scale metabolic model of an organism or community that the file does not name: 17 reactions and 15 genes.
The model file names no subsystems; reactions are grouped by the subsystem or pathway that their identifiers have in BiGG, VMH, KEGG or MetaCyc, so a group may be only a fragment of its pathway.

1. Dihydroxy-acid dehydratase (2,3-dihydroxy-3-methylbutanoate), EC 4.2.1.9
   (R)-2,3-Dihydroxy-3-methylbutanoate → 3-Methyl-2-oxobutanoate + H2O  (cytosol)
   Genes: CLOINNGCF_020709235_04665
   Rhea 24809, 24810; KEGG R04441; MetaNetX MNXR97358

2. 2-isopropylmalate synthase, EC 2.3.3.13
   3-Methyl-2-oxobutanoate + Acetyl-CoA + H2O → 3-Carboxy-3-hydroxy-4-methylpentanoate + CoA + H+  (cytosol)
   Genes: CLOINNGCF_020709235_11570
   Rhea 21524, 21525; KEGG R01213; MetaNetX MNXR100879

3. 2-isopropylmalate hydratase, EC 4.2.1.33
   2-Isopropylmaleate + H2O ⇌ 3-Carboxy-3-hydroxy-4-methylpentanoate  (cytosol)
   Genes: CLOINNGCF_020709235_11575 and CLOINNGCF_020709235_11580
   Rhea 16293, 16294; KEGG R03968; MetaNetX MNXR100826

4. Valine transaminase, EC 2.6.1.42, 2.6.1.6
   2-Oxoglutarate + L-Valine ⇌ 3-Methyl-2-oxobutanoate + L-Glutamate  (cytosol)
   Genes: CLOINNGCF_020709235_07645
   Rhea 24813, 24814; KEGG R01214; MetaNetX MNXR96230

5. Valine-pyruvate aminotransferase, EC 2.6.1.66
   3-Methyl-2-oxobutanoate + L-Alanine ⇌ Pyruvate + L-Valine  (cytosol)
   Genes: CLOINNGCF_020709235_04605
   Rhea 22912, 22913; KEGG R01215; MetaNetX MNXR105217

6. 2-aceto-2-hydroxybutanoate synthase, EC 2.2.1.6
   2-Oxobutanoate + H+ + Pyruvate → (S)-2-Aceto-2-hydroxybutanoate + CO2  (cytosol)
   Genes: CLOINNGCF_020709235_04680 or CLOINNGCF_020709235_18935 or CLOINNGCF_020709235_18940 or (CLOINNGCF_020709235_04680 and CLOINNGCF_020709235_18935) or (CLOINNGCF_020709235_18935 and CLOINNGCF_020709235_18940)
   Rhea 27654, 27655; KEGG R08648; MetaNetX MNXR95260

7. Ketol-acid reductoisomerase (2-Acetolactate), EC 1.1.1.86
   (S)-2-Aceto-2-hydroxybutanoate + H+ + NADPH ⇌ (R)-2,3-Dihydroxy-3-methylpentanoate + NADP+  (cytosol)
   Genes: CLOINNGCF_020709235_04670
   Rhea 13493, 13494; MetaNetX MNXR100902

8. Dihydroxy-acid dehydratase (2,3-dihydroxy-3-methylpentanoate), EC 4.2.1.9
   (R)-2,3-Dihydroxy-3-methylpentanoate → (S)-3-Methyl-2-oxopentanoate + H2O  (cytosol)
   Genes: CLOINNGCF_020709235_04665
   Rhea 27694, 27695; KEGG R05070; MetaNetX MNXR97359

9. Isoleucine transaminase, EC 2.6.1.42
   2-Oxoglutarate + L-Isoleucine ⇌ (S)-3-Methyl-2-oxopentanoate + L-Glutamate  (cytosol)
   Genes: CLOINNGCF_020709235_07645
   Rhea 24801, 24802; KEGG R02199; MetaNetX MNXR96228

10. Leucine transaminase, EC 2.6.1.42, 2.6.1.6, 2.6.1.67
   2-Oxoglutarate + L-Leucine ⇌ 4-Methyl-2-oxopentanoate + L-Glutamate  (cytosol)
   Genes: CLOINNGCF_020709235_07645
   Rhea 18321, 18322; KEGG R01090; MetaNetX MNXR96229

11. Acetolactate synthase, EC 2.2.1.6
   H+ + 2 Pyruvate → (S)-2-Acetolactate + CO2  (cytosol)
   Genes: CLOINNGCF_020709235_04680 or CLOINNGCF_020709235_18935 or CLOINNGCF_020709235_18940 or (CLOINNGCF_020709235_18935 and CLOINNGCF_020709235_18940)
   Rhea 25249, 25250; KEGG R00226; MetaNetX MNXR95271

12. Ketol-acid reductoisomerase (2,3-dihydroxy-3-methylbutanoate), EC 1.1.1.383, 1.1.1.86
   (R)-2,3-Dihydroxy-3-methylbutanoate + NADP+ ⇌ (S)-2-Acetolactate + H+ + NADPH  (cytosol)
   Genes: CLOINNGCF_020709235_04670
   Rhea 22068, 22069; KEGG R04439; MetaNetX MNXR97523

13. 3-isopropylmalate dehydrogenase, EC 1.1.1.85
   3-Carboxy-2-hydroxy-4-methylpentanoate + NAD+ → 3-Carboxy-4-methyl-2-oxopentanoate + H+ + NADH  (cytosol)
   Genes: CLOINNGCF_020709235_10465 or CLOINNGCF_020709235_11585
   Rhea 10892, 10893; KEGG R04426; MetaNetX MNXR100878

14. 2-Oxo-4-methyl-3-carboxypentanoate decarboxylation, EC 1.1.1.85
   3-Carboxy-4-methyl-2-oxopentanoate + H+ → 4-Methyl-2-oxopentanoate + CO2  (cytosol)
   Genes: CLOINNGCF_020709235_10465 or CLOINNGCF_020709235_11585 (can also be spontaneous)
   Rhea 25078, 25079; KEGG R01652; MetaNetX MNXR102180

15. 3-isopropylmalate dehydratase, EC 4.2.1.33
   3-Carboxy-2-hydroxy-4-methylpentanoate ⇌ 2-Isopropylmaleate + H2O  (cytosol)
   Genes: CLOINNGCF_020709235_11575 and CLOINNGCF_020709235_11580
   Rhea 10676, 10677; KEGG R04001; MetaNetX MNXR100827

16. MB2CFO
   FAD + 2-methylbutanoyl-CoA → Trans-2-Methylbut-2-enoyl-CoA + FADH2 + 4 H+  (cytosol)
   Genes: CLOINNGCF_020709235_17565

17. L-threonine deaminase, EC 4.3.1.19
   L-Threonine → 2-Oxobutanoate + Ammonium  (cytosol)
   Genes: CLOINNGCF_020709235_04685 or CLOINNGCF_020709235_19525
   Rhea 22108, 22109; KEGG R00996; MetaNetX MNXR104714

Subsystem: Valine, leucine, and isoleucine metabolism